Lactobacillus salivarius strain An84 (Tjmoutinho/Lactobacillus): Folate biosynthesis
Organism: Ligilactobacillus salivarius
7 reactions and 3 genes.
The model file names no subsystems; reactions are grouped by the subsystem or pathway that their identifiers have in BiGG, VMH, KEGG or MetaCyc, so a group may be only a fragment of its pathway.

- H2O + GTP -> Formamidopyrimidine nucleoside triphosphate in the cytosol. GTP 8,9-hydrolase (EC 3.5.4.16), encoded by 1624__SBML_DOTNSBML_DOT__peg_._1791.
- H2O + Formamidopyrimidine nucleoside triphosphate <-> Formate + H+ + 2,5-Diaminopyrimidine nucleoside triphosphate in the cytosol. formamidopyrimidine nucleoside triphosphate amidohydrolase (EC 3.5.4.16), encoded by 1624__SBML_DOTNSBML_DOT__peg_._1791.
- 2,5-Diaminopyrimidine nucleoside triphosphate <-> 2,5-Diamino-6-(5'-triphosphoryl-3',4'-trihydroxy-2'-oxopentyl)- amino-4-oxopyrimidine in the cytosol. 2,5-Diaminopyrimidine nucleoside triphosphate mutase (EC 3.5.4.16), encoded by 1624__SBML_DOTNSBML_DOT__peg_._1791.
- 2,5-Diamino-6-(5'-triphosphoryl-3',4'-trihydroxy-2'-oxopentyl)- amino-4-oxopyrimidine -> H2O + 7,8-Dihydroneopterin 3'-triphosphate in the cytosol. 2-Amino-4-hydroxy-6-(erythro-1,2,3-trihydroxypropyl) dihydropteridine triphosphate hydrolase (EC 3.5.4.16), encoded by 1624__SBML_DOTNSBML_DOT__peg_._1791.
- 3 H2O + 7,8-Dihydroneopterin 3'-triphosphate -> 3 Phosphate + 3 H+ + Dihydroneopterin in the cytosol. 2-Amino-4-hydroxy-6-(erythro-1,2,3-trihydroxypropyl) dihydropteridine triphosphate phosphohydrolase (alkaline optimum) (EC 3.1.3.1), encoded by 1624__SBML_DOTNSBML_DOT__peg_._1330.
- ATP + L-Glutamate + Dihydropteroate -> ADP + Phosphate + H+ + Dihydrofolate in the cytosol. 7,8-dihydropteroate:L-glutamate ligase (ADP-forming) (EC 6.3.2.12, 6.3.2.17), encoded by 1624__SBML_DOTNSBML_DOT__peg_._367 and 1624__SBML_DOTNSBML_DOT__peg_._367.
- ATP + L-Glutamate + Tetrahydrofolate -> ADP + Phosphate + H+ + THF-L-glutamate in the cytosol. Tetrahydrofolate:L-glutamate gamma-ligase (ADP-forming) (EC 6.3.2.17), encoded by 1624__SBML_DOTNSBML_DOT__peg_._367 and 1624__SBML_DOTNSBML_DOT__peg_._367.

Genes: 1624__SBML_DOTNSBML_DOT__peg_._1791, 1624__SBML_DOTNSBML_DOT__peg_._1330, 1624__SBML_DOTNSBML_DOT__peg_._367